Path2Models BMID000000140876: Novobiocin biosynthesis
Organism: Amycolatopsis mediterranei S699
2 reactions and 4 genes.
The model assigns no subsystems; reactions are grouped by the KEGG pathway of their KEGG reaction, so a group may be only a fragment of its pathway. Arrows are two-way because the pipeline did not curate directions.

reaction | equation | compartment | EC | gene rule | PMID
L-tyrosine:2-oxoglutarate aminotransferase | 2-oxoglutarate + L-tyrosine zwitterion ⇌ 3-(4-hydroxyphenyl)pyruvate + L-glutamate | intracellular | 2.6.1.1, 2.6.1.5, 2.6.1.57, 2.6.1.9 | hisC [RAM_01375] or RAM_RS11380 [RAM_11470] or cobC [RAM_36180] | -
Prephenate:NAD+ oxidoreductase(decarboxylating) | prephenate + NAD(+) ⇌ NADH(2-) + CO(2) + 3-(4-hydroxyphenyl)pyruvate | intracellular | 1.3.1.12, 1.3.1.43, 1.3.1.52 | RAM_RS01575 [RAM_01570] | -

Genes: hisC, RAM_RS11380, cobC, RAM_RS01575